One subsystem of Lactobacillus_rhamnosus_GG_SEED_model (chan-csu/modelEcnLggExoMetabolomes), a genome-scale metabolic model of Lacticaseibacillus rhamnosus GG: 4 reactions and 3 genes.

1. Geranylgeranyltranstransferase, EC 2.5.1.81
   Isopentenyldiphosphate + Geranylgeranyl diphosphate → PPi + H+ + All trans Pentaprenyl diphosphate C25H41O7P2  (cytosol)
   Genes: (LGG_RS11065 and LGG_RS11070) or LGG_RS08075
   Note: PROTEIN_ASSOCIATION:((LGG_RS11065 and LGG_RS11070) or LGG_RS08075)

2. Trans pentaprenyltranstransferase, EC 2.5.1.33
   Isopentenyldiphosphate + All trans Pentaprenyl diphosphate C25H41O7P2 → PPi + H+ + all-trans-Hexaprenyl diphosphate  (cytosol)
   Genes: (LGG_RS11065 and LGG_RS11070) or LGG_RS08075
   Note: PROTEIN_ASSOCIATION:((LGG_RS11065 and LGG_RS11070) or LGG_RS08075)

3. trans-hexaprenyltranstransferase, EC 2.5.1.30
   Isopentenyldiphosphate + all-trans-Hexaprenyl diphosphate → PPi + H+ + all-trans-Heptaprenyl diphosphate  (cytosol)
   Genes: (unknown gene and LGG_RS11065) or (LGG_RS11065 and LGG_RS11070) or LGG_RS08075
   Note: PROTEIN_ASSOCIATION:((Unknown and LGG_RS11065) or (LGG_RS11065 and LGG_RS11070) or LGG_RS08075)

4. rxn12008
   Isopentenyldiphosphate + all-trans-Heptaprenyl diphosphate → PPi + H+ + Farnesylfarnesylgeraniol  (cytosol)
   Genes: LGG_RS08075
   Note: PROTEIN_ASSOCIATION:LGG_RS08075

Subsystem: Proteorhodopsin | Polyprenyl Diphosphate Biosynthesis